LF_bin_14_pep (JianfengLiu1/Biohydrogen_GEMs_iMeta): Fructose and mannose metabolism
Organism: an organism or community that the file does not name
5 reactions and 2 genes.
The model file names no subsystems; reactions are grouped by the subsystem or pathway that their identifiers have in BiGG, VMH, KEGG or MetaCyc, so a group may be only a fragment of its pathway.

1. A6PAG
   ATP + D-Galactose -> ADP + D-Galactose 6-phosphate + H+  (cytosol)

2. CD6P
   CTP + D-Fructose 6-phosphate -> CDP + D-Fructose 1,6-bisphosphate + H+  (cytosol)
   Genes: LF_bin_14_GM000221

3. D Fructose 1 phosphate D glyceraldehyde 3 phosphate lyase, EC 4.1.2.13
   D-Fructose 1-phosphate <-> Dihydroxyacetone phosphate + D-Glyceraldehyde  (cytosol)
   Genes: LF_bin_14_GM000892

4. ID6P
   D-Fructose 6-phosphate + ITP -> D-Fructose 1,6-bisphosphate + H+ + IDP  (cytosol)
   Genes: LF_bin_14_GM000221

5. UTP:D-fructose-6-phosphate 1-phosphotransferase EC:2.7.1.11
   D-Fructose 6-phosphate + UTP -> D-Fructose 1,6-bisphosphate + H+ + UDP  (cytosol)
   Genes: LF_bin_14_GM000221

Genes: LF_bin_14_GM000221, LF_bin_14_GM000892